One subsystem of AGORA2 Bacillus cereus Rock4 2, a genome-scale metabolic model of Bacillus cereus Rock4 2, version 2.01: 14 reactions and 26 genes.

1. Acetyl-CoA:acetoacetyl-CoA transferase, reversible, EC 2.8.3.8
   Acetoacetyl-CoA + Acetate <-> Acetoacetate + Acetyl-CoA  (cytosol)
   Genes: BCERE0023_RS10725 and BCERE0023_RS10730

2. (R)-3-Hydroxybutanoate:NAD+ oxidoreductase, EC 1.1.1.30
   (R)-3-hydroxybutyrate + NAD+ <-> Acetoacetate + H+ + NADH  (cytosol)
   Genes: BCERE0023_RS19570 or WP_000258428.1

3. acetoin dehydrogenase complex, EC 2.3.1.190
   (R)-Acetoin + CoA + NAD+ <-> Acetaldehyde + Acetyl-CoA + H+ + NADH  (cytosol)
   Genes: BCERE0023_RS13195 and BCERE0023_RS13185 and BCERE0023_RS13190 and BCERE0023_RS13180

4. Acetyl-CoA:butyrate-CoA transferase, reversible, EC 2.8.3.8
   Acetate + Butanoyl-CoA <-> Acetyl-CoA + Butyrate  (cytosol)
   Genes: BCERE0023_RS10730 and BCERE0023_RS10725

5. Butyrate kinase, reversible, EC 2.7.2.7
   ATP + Butyrate <-> ADP + Butanoyl phosphate  (cytosol)
   Genes: WP_000115780.1 or BCERE0023_RS20435

6. acetolactate decarboxylase, EC 4.1.1.5
   (S)-2-Acetolactate + H+ -> (R)-Acetoin + CO2  (cytosol)
   Genes: WP_000215020.1 or BCERE0023_RS04345

7. R R butanediol dehydrogenase, EC 1.1.1.4
   R R 2 3 Butanediol + NAD+ <-> (R)-Acetoin + H+ + NADH  (cytosol)
   Genes: BCERE0023_RS03425 or WP_000645827.1

8. Glutaconyl-1-CoA carboxy-lyase
   Glutaconoyl-CoA <-> crotonoyl-CoA(4-) + CO2  (cytosol)
   Genes: WP_002196497.1

9. acyl-CoA dehydrogenase (butanoyl-CoA), EC 1.3.8.1
   crotonoyl-CoA(4-) + H+ + NADH <-> Butanoyl-CoA + NAD+  (cytosol)
   Genes: BCERE0023_RS26125 or BCERE0023_RS26130 or BCERE0023_RS14670 or BCERE0023_RS24580 or BCERE0023_RS29315

10. acyl-CoA dehydrogenase (butanoyl-CoA)
   Butanoyl-CoA + FAD -> crotonoyl-CoA(4-) + FADH2  (cytosol)
   Genes: BCERE0023_RS11930

11. Hydroxymethylglutaryl-CoA lyase, EC 4.1.3.4
   Hydroxymethylglutaryl-CoA -> Acetoacetate + Acetyl-CoA  (cytosol)
   Genes: BCERE0023_RS11945 or WP_000775437.1

12. acetoacetyl-CoA reductase reversible
   Acetoacetyl-CoA + H+ + NADPH -> (S)-3-hydroxybutanoyl-CoA(4-) + NADP+  (cytosol)
   Genes: (WP_000538871.1 or BCERE0023_RS26135) or (BCERE0023_RS26135 or WP_000538871.1)

13. (S,S)-Butane-2,3-diol:NAD+ oxidoreductase, EC 1.1.1.76
   (S,S)-2,3-Butanediol + NAD+ <-> (S)-Acetoin + H+ + NADH  (cytosol)
   Genes: BCERE0023_RS03425

14. succinate-semialdehyde dehydrogenase (NAD), reversible, EC 1.2.1.16, 1.2.1.24
   H2O + NAD+ + Succinic semialdehyde <-> 2 H+ + NADH + Succinate  (cytosol)
   Genes: WP_000218123.1

Subsystem: Butanoate metabolism